One subsystem of Generated by homology with MetaCyc database (JunGeng/Microbiota-D3), a genome-scale metabolic model of Haemophilus haemolyticus: 3 reactions and 3 genes.

1. dihydroorotate dehydrogenase, EC 1.3.5.2
   (S)-dihydroorotate + ETR-Quinones -> ETR-Quinols + orotate  (system)
   Genes: WP_005645290.1

2. orotate phosphoribosyltransferase, EC 2.4.2.10
   orotidine 5'-phosphate + diphosphate <-> orotate + 5-phospho-alpha-D-ribose 1-diphosphate  (system)
   Genes: pyrE

3. orotidine-5'-phosphate decarboxylase;orotidine 5'-phosphate decarboxylase, EC 4.1.1.23
   orotidine 5'-phosphate + H+ -> CO2 + UMP  (system)
   Genes: WP_005646585.1

Genes: WP_005645290.1, WP_005646585.1, pyrE

Subsystem: UMP biosynthesis I